Cardiolipin Biosynthesis CL(14:0/18:2(9Z,11Z)/24:0/25:0) (PW202748)

Organism: Homo sapiens
Category: Metabolic

Description
Cardiolipin (CL) is an important component of the inner mitochondrial membrane where it constitutes about 20% of the total lipid composition. It is essential for the optimal function of numerous enzymes that are involved in mitochondrial energy metabolism (Wikipedia). Cardiolipin biosynthesis occurs mainly in the mitochondria, but there also exists an alternative synthesis route for CDP-diacylglycerol that takes place in the endoplasmic reticulum. This second route may supplement this pathway. All membrane-localized enzymes are coloured dark green in the image. First, dihydroxyacetone phosphate (or glycerone phosphate) from glycolysis is used by the cytosolic enzyme glycerol-3-phosphate dehydrogenase [NAD(+)] to synthesize sn-glycerol 3-phosphate. Second, the mitochondrial outer membrane enzyme glycerol-3-phosphate acyltransferase esterifies an acyl-group to the sn-1 position of sn-glycerol 3-phosphate to form 1-acyl-sn-glycerol 3-phosphate (lysophosphatidic acid or LPA). Third, the enzyme 1-acyl-sn-glycerol-3-phosphate acyltransferase converts LPA into phosphatidic acid (PA or 1,2-diacyl-sn-glycerol 3-phosphate) by esterifying an acyl-group to the sn-2 position of the glycerol backbone. PA is then transferred to the inner mitochondrial membrane to continue cardiolipin synthesis. Fourth, magnesium-dependent phosphatidate cytidylyltransferase catalyzes the conversion of PA into CDP-diacylglycerol. Fifth, CDP-diacylglycerol--glycerol-3-phosphate 3-phosphatidyltransferase synthesizes phosphatidylglycerophosphate (PGP). Sixth, phosphatidylglycerophosphatase and protein-tyrosine phosphatase dephosphorylates PGP to form phosphatidylglycerol (PG). Last, cardiolipin synthase catalyzes the synthesis of cardiolipin by transferring a phosphatidyl group from a second CDP-diacylglycerol to PG. It requires a divalent metal cation cofactor.

References
PMID 16678169, PMID 21173190, PMID 22409430, PMID 18238778, PMID 16460752